Model Exported from COBRA Toolbox (emilpaulitz/PCM): MetaCyc:gamma-glutamyl cycle (plant pathway)
Organism: an organism or community that the file does not name
4 reactions and 4 genes.

reaction | equation | compartment | EC | gene rule | PMID
L-cysteinylglycine dipeptidase | H2O, water + Cys-Gly + 0.143914 prot_Q8RX72 -> Glycine + Cysteine | chloroplast | 3.4.11.1, 3.4.11.2, 3.4.11.23, 3.4.13.- | At4g30910 | -
gamma-L-glutamyl-L-cysteine:glycine ligase (ADP-forming) | Adenosine 5-triphosphate + Glycine + gamma-L-Glutamyl-L-cysteine + 1.06773 prot_P46416 -> Adenosine 5-diphosphate + Orthophosphate + Glutathione + 2 H+, proton | chloroplast | 6.3.2.3 | At5g27380 | -
L-glutamate:L-cysteine gamma-ligase (ADP-forming) | Adenosine 5-triphosphate + Glutamate + Cysteine + 2.04857 prot_G01130 -> Adenosine 5-diphosphate + Orthophosphate + gamma-L-Glutamyl-L-cysteine | chloroplast | 6.3.2.2 | ATws_4_4G30320 | -
L-cysteinylglycine dipeptidase | H2O, water + Cys-Gly + 0.143954 prot_Q944P7 -> Glycine + Cysteine | chloroplast | 3.4.11.1, 3.4.11.2, 3.4.11.23, 3.4.13.- | At4g30920 | -

Genes: At5g27380, ATws_4_4G30320, At4g30910, At4g30920